Transport reactions in Homo sapiens (part 10 of 21)
Subsystem of blankName (saracardoso/Metabolic_Models), a genome-scale metabolic model of Homo sapiens. It holds 4034 reactions and 586 genes.

- ATP [cytosol] + CoA [cytosol] + myristic acid [extracellular] => AMP [cytosol] + myristoyl-CoA [cytosol] + PPi [cytosol]. Uptake of Hexadecanoate, no gene assigned. PMID 10518211, 20086080, 12856180, 26635907.
- SMCFA-blood-pool => 0.125 butyrate + 0.125 decanoic acid + 0.125 heptylic acid + 0.125 hexanoic acid + 0.125 nonanoic acid + 0.125 octanoic acid + 0.125 undecylic acid + 0.125 valeric acid in the extracellular. MAR00017, no gene assigned. Closed in the default model.
- decanoic acid [extracellular] <=> decanoic acid [cytosol]. MAR00179, encoded by SLC27A6 or FABP3 or SLC27A1 or CD36 or SLC27A3 or FABP2 or FABP1 or FABP7 or FABP5 or SLC27A4 or FABP6 or FABP4 or FABP12 or FABP9. PMID 12856180, 12883891, 11023036, 1554704, 18021224, 4553030, 793184, 8725559, 8781017, 12739169.
- ATP [cytosol] + decanoic acid [cytosol] + H2O [cytosol] => ADP [cytosol] + decanoic acid [extracellular] + H+ [cytosol] + Pi [cytosol]. ATP-Binding Cassette (ABC) Tcdb:3.A.1.211.1 (EC 1.3.1.27), encoded by ABCA1. PMID 16858612.
- heptylic acid [extracellular] => heptylic acid [cytosol]. MAR00170, encoded by SLC27A6 or FABP3 or SLC27A1 or CD36 or SLC27A3 or FABP2 or FABP1 or FABP7 or FABP5 or SLC27A4 or FABP6 or FABP4 or FABP12 or FABP9. Closed in the default model.
- hexanoic acid [extracellular] <=> hexanoic acid [cytosol]. MAR00167, encoded by SLC27A6 or FABP3 or SLC27A1 or CD36 or SLC27A3 or FABP2 or FABP1 or FABP7 or FABP5 or SLC27A4 or FABP6 or FABP4 or FABP12 or FABP9.
- nonanoic acid [extracellular] <=> nonanoic acid [cytosol]. MAR00176, encoded by SLC27A6 or FABP3 or SLC27A1 or CD36 or SLC27A3 or FABP2 or FABP1 or FABP7 or FABP5 or SLC27A4 or FABP6 or FABP4 or FABP12 or FABP9.
- octanoic acid [extracellular] <=> octanoic acid [cytosol]. MAR00173, encoded by SLC27A6 or FABP3 or SLC27A1 or CD36 or SLC27A3 or FABP2 or FABP1 or FABP7 or FABP5 or SLC27A4 or FABP6 or FABP4 or FABP12 or FABP9.
- undecylic acid [extracellular] => undecylic acid [cytosol]. MAR00183, encoded by SLC27A6 or FABP3 or SLC27A1 or CD36 or SLC27A3 or FABP2 or FABP1 or FABP7 or FABP5 or SLC27A4 or FABP6 or FABP4 or FABP12 or FABP9. Closed in the default model.
- valeric acid [extracellular] <=> valeric acid [cytosol]. MAR00164, encoded by SLC27A6 or FABP3 or SLC27A1 or CD36 or SLC27A3 or FABP2 or FABP1 or FABP7 or FABP5 or SLC27A4 or FABP6 or FABP4 or FABP12 or FABP9.
- phytanic acid [extracellular] => phytanic acid [cytosol]. MAR00440, no gene assigned.
- phytanic acid [cytosol] => phytanic acid [peroxisome]. MAR03478, no gene assigned. Closed in the default model.
- ATP [cytosol] + bile-PC pool [cytosol] + H2O [cytosol] => ADP [cytosol] + bile-PC pool [extracellular] + H+ [cytosol] + Pi [cytosol]. MAR00470, encoded by ABCB4. PMID 12663868, 16622704, 17404808.
- glucosylceramide pool [cytosol] <=> glucosylceramide pool [extracellular]. MAR00770, encoded by GLTP.
- ATP [Golgi apparatus] + glucosylceramide pool [extracellular] + H2O [Golgi apparatus] => ADP [Golgi apparatus] + glucosylceramide pool [Golgi apparatus] + H+ [Golgi apparatus] + Pi [Golgi apparatus]. Endocytosis of Glucosylceramide, no gene assigned. Closed in the default model.
- glucosylceramide pool [cytosol] <=> glucosylceramide pool [Golgi apparatus]. MAR08146, encoded by CERT1.
- glucosylceramide pool [Golgi apparatus] => glucosylceramide pool [extracellular]. Vesicle Transport of Glucosylceramide from Golgi to Extracellular, no gene assigned.
- ATP [lysosome] + glucosylceramide pool [extracellular] + H2O [lysosome] => ADP [lysosome] + glucosylceramide pool [lysosome] + H+ [lysosome] + Pi [lysosome]. Endocytosis of Glucosylceramide, no gene assigned. Closed in the default model.
- glucosylceramide pool [cytosol] <=> glucosylceramide pool [lysosome]. MAR00769, no gene assigned.
- sphingosine-1-phosphate [cytosol] => sphingosine-1-phosphate [extracellular]. MAR00782, no gene assigned. Closed in the default model.
- D-lactate [extracellular] + H+ [extracellular] => D-lactate [cytosol] + H+ [cytosol]. MAR03858, encoded by SLC16A8 or SLC16A6 or SLC16A7 or SLC16A3 or SLC16A1 or SLC16A4 or SLC16A5.
- D-lactate [cytosol] + H+ [cytosol] => D-lactate [mitochondria] + H+ [mitochondria]. MAR08513, encoded by SLC16A1. Closed in the default model.
- O2- [cytosol] <=> O2- [extracellular]. MAR03959, no gene assigned.
- ATP + H2O => ADP + H+ + Pi in the cytosol. MAR03964, no gene assigned. Closed in the default model.
- pyridoxal [cytosol] <=> pyridoxal [extracellular]. MAR04062, no gene assigned. PMID 14977409, 4469603.
- pyridoxal-phosphate [cytosol] <=> pyridoxal-phosphate [extracellular]. MAR04063, no gene assigned. PMID 14977409.
- xanthurenate [cytosol] <=> xanthurenate [extracellular]. MAR04249, no gene assigned. PMID 18124509, 6027578.
- methylimidazoleacetic acid [cytosol] <=> methylimidazoleacetic acid [extracellular]. MAR04432, no gene assigned.
- adenine [cytosol] => adenine [extracellular]. MAR04847, encoded by SLC29A2. PMID 12838422, 168203, 3728675, 8438778, 12006583, 14747464, 16595656, 17187757, 17279066, 6778226, 7479738, 7419607, 1260500. Closed in the default model.
- hypoxanthine [cytosol] <=> hypoxanthine [extracellular]. MAR04848, encoded by SLC29A2. PMID 12838422, 168203, 3728675, 8438778, 12006583, 14747464, 16595656, 17187757, 17279066, 6778226, 7479738, 7419607, 1260500.
- NH3 [cytosol] => NH3 [extracellular]. MAR04873, encoded by RHAG. PMID 3888072. Closed in the default model.
- uracil [cytosol] <=> uracil [extracellular]. MAR04882, encoded by SLC29A2. PMID 12838422, 168203, 3728675, 8438778, 12006583, 14747464, 16595656, 17187757, 17279066, 6778226, 7479738, 7419607, 1260500.
- H2O [cytosol] <=> H2O [extracellular]. MAR04885, encoded by AQP6 or SLC5A1 or AQP8 or AQP10 or AQP5 or AQP7 or AQP3 or AQP2 or AQP4 or AQP1 or AQP7B. PMID 3888072, 4684694.
- O2 [cytosol] => O2 [extracellular]. MAR04896, no gene assigned. Closed in the default model.
- 3 Na+ [extracellular] + Pi [extracellular] => 3 Na+ [cytosol] + Pi [cytosol]. MAR04910, encoded by SLC17A2 or SLC17A3 or SLC17A1 or SLC34A1 or SLC17A4 or SLC34A2. PMID 12750889, 12759754, 12806205, 12811560. Closed in the default model.
- 3 Na+ [extracellular] + 2 Pi [extracellular] => 3 Na+ [cytosol] + 2 Pi [cytosol]. MAR04911, encoded by SLC20A1 or SLC20A2.
- 2 Na+ [extracellular] + Pi [extracellular] => 2 Na+ [cytosol] + Pi [cytosol]. MAR04912, encoded by SLC20A1 or SLC20A2 or SLC34A3. Closed in the default model.
- CO2 [cytosol] <=> CO2 [extracellular]. MAR04919, no gene assigned. PMID 3888072, 911815.
- 3 Na+ [extracellular] + succinate [extracellular] => 3 Na+ [cytosol] + succinate [cytosol]. MAR04938, encoded by SLC13A3. PMID 12739168, 12915942. Closed in the default model.
- 2 Na+ [extracellular] + succinate [extracellular] => 2 Na+ [cytosol] + succinate [cytosol]. MAR04939, encoded by SLC13A2. Closed in the default model.
- UTP [cytosol] <=> UTP [extracellular]. MAR04947, no gene assigned. PMID 179827, 9305892.
- acetaldehyde [cytosol] <=> acetaldehyde [extracellular]. MAR04948, no gene assigned.
- urea [cytosol] => urea [extracellular]. MAR04949, encoded by AQP9 or SLC14A2 or SLC14A1. PMID 10505683, 10747366, 11546670, 12571750, 12856182, 8514890, 9124577. Closed in the default model.
- H2O [cytosol] + urea [cytosol] <=> H2O [extracellular] + urea [extracellular]. MAR08861, encoded by SLC14A2 or SLC14A1.
- nicotinamide [cytosol] <=> nicotinamide [extracellular]. MAR04969, no gene assigned. PMID 17928533.
- thymine [cytosol] => thymine [extracellular]. MAR04980, encoded by SLC29A2. PMID 12838422, 168203, 3728675, 8438778, 12006583, 14747464, 16595656, 17187757, 17279066, 6778226, 7479738, 7419607, 1260500. Closed in the default model.
- guanine [cytosol] => guanine [extracellular]. MAR04985, encoded by SLC29A2. PMID 12838422, 168203, 3728675, 8438778, 12006583, 14747464, 16595656, 17187757, 17279066, 6778226, 7479738, 7419607, 1260500. Closed in the default model.
- H2S [cytosol] <=> H2S [extracellular]. MAR04990, no gene assigned.
- pyridoxine [cytosol] <=> pyridoxine [extracellular]. MAR04993, no gene assigned. PMID 14977409.
- spermidine [cytosol] <=> spermidine [extracellular]. MAR04994, encoded by SLC22A1. PMID 1526979.
- glucosamine [extracellular] => glucosamine [cytosol]. MAR04996, encoded by SLC2A1 or SLC2A2 or SLC2A4. PMID 12750891.
- ethanol [cytosol] <=> ethanol [extracellular]. MAR05000, no gene assigned.
- ribitol [cytosol] <=> ribitol [extracellular]. MAR05002, no gene assigned. PMID 15234337.
- bilirubin [extracellular] + Na+ [extracellular] => bilirubin [cytosol] + Na+ [cytosol]. MAR05005, encoded by CP. PMID 11023036, 1554704, 18021224, 4553030, 8725559. Closed in the default model.
- NO [cytosol] <=> NO [extracellular]. MAR05009, no gene assigned.
- pyridoxamine [cytosol] <=> pyridoxamine [extracellular]. MAR05010, no gene assigned. PMID 14977409.
- methylglyoxal [cytosol] <=> methylglyoxal [extracellular]. MAR05011, no gene assigned.
- D-3-amino-isobutanoate [cytosol] => D-3-amino-isobutanoate [extracellular]. MAR05020, no gene assigned.
- NH4+ [cytosol] <=> NH4+ [extracellular]. MAR05023, encoded by RHAG.
- albumin [cytosol] => albumin [extracellular]. MAR05198, no gene assigned. PMID 15843442, 2396980, 3578517, 9160046. Closed in the default model.
- albumin [extracellular] => albumin [lysosome]. MAR05197, no gene assigned. PMID 15843442, 2396980, 3578517, 9160046. Closed in the default model.
- antichymotrypsin [cytosol] => antichymotrypsin [extracellular]. MAR05200, no gene assigned. Closed in the default model.
- antichymotrypsin [extracellular] => antichymotrypsin [lysosome]. MAR05199, no gene assigned. Closed in the default model.
- antitrypsin [cytosol] => antitrypsin [extracellular]. MAR05202, no gene assigned. PMID 12023832, 15843442, 2396980, 3578517, 7544533, 9160046. Closed in the default model.
- antitrypsin [extracellular] => antitrypsin [lysosome]. MAR05201, no gene assigned. PMID 12023832, 15843442, 2396980, 3578517, 7544533, 9160046. Closed in the default model.
- apoA1 [cytosol] <=> apoA1 [extracellular]. MAR05206, no gene assigned. PMID 15976321, 16680030.
- apoA1 [extracellular] => apoA1 [lysosome]. MAR05204, no gene assigned. PMID 12006608. Closed in the default model.
- fibrinogen [cytosol] => fibrinogen [extracellular]. MAR05213, no gene assigned. PMID 10766195, 11460506, 18676163, 2695254. Closed in the default model.
- fibrinogen [extracellular] => fibrinogen [lysosome]. MAR05212, no gene assigned. PMID 10766195, 11460506, 18676163, 2695254. Closed in the default model.
- haptoglobin [cytosol] => haptoglobin [extracellular]. MAR05215, no gene assigned. Closed in the default model.
- haptoglobin [extracellular] => haptoglobin [lysosome]. MAR05214, no gene assigned. Closed in the default model.
- plasminogen [cytosol] => plasminogen [extracellular]. MAR05216, no gene assigned. Closed in the default model.
- plasminogen [extracellular] => plasminogen [lysosome]. MAR05217, no gene assigned. Closed in the default model.
- prothrombin [cytosol] => prothrombin [extracellular]. MAR05219, no gene assigned. Closed in the default model.
- prothrombin [extracellular] => prothrombin [lysosome]. MAR05218, no gene assigned. Closed in the default model.
- MAM00186c [cytosol] <=> MAM00186s [extracellular]. MAR05221, no gene assigned.
- MAM00186s [extracellular] => MAM00186l [lysosome]. MAR05220, no gene assigned. Closed in the default model.
- LPL [cytosol] => LPL [extracellular]. MAR05231, no gene assigned. Closed in the default model.
- HDL remnant [extracellular] => HDL remnant [lysosome]. MAR05232, no gene assigned. Closed in the default model.
- HDL [endoplasmic reticulum] => HDL [extracellular]. MAR05236, no gene assigned.
- LDL remnant [extracellular] => LDL remnant [lysosome]. MAR05237, no gene assigned.
- LDL [endoplasmic reticulum] => LDL [extracellular]. MAR05240, no gene assigned. Closed in the default model.
- chylomicron remnant [extracellular] => chylomicron remnant [lysosome]. MAR05246, encoded by LDLR.
- ATP [cytosol] + H2O [cytosol] + K+ [extracellular] + Na+ [cytosol] => ADP [cytosol] + H+ [cytosol] + K+ [cytosol] + Na+ [extracellular] + Pi [cytosol]. MAR05295 (EC 3.6.3.9), encoded by (ATP1B4 and FXYD2 and ATP1A1) or (ATP1A2 and ATP1B2 and FXYD2) or (ATP1A2 and ATP1B3 and FXYD2) or (ATP1B4 and ATP1A3 and FXYD2) or (ATP1A3 and FXYD2 and ATP1B1) or (ATP1A3 and ATP1B2 and FXYD2) or (ATP1B3 and ATP1A3 and FXYD2) or (ATP1B4 and ATP1A4 and FXYD2) or (ATP1A4 and FXYD2 and ATP1B1) or (ATP1B2 and ATP1A4 and FXYD2) or (ATP1B3 and ATP1A4 and FXYD2) or (FXYD2 and ATP1B1 and ATP1A1) or (ATP1B2 and FXYD2 and ATP1A1) or (ATP1B3 and FXYD2 and ATP1A1) or (ATP1A2 and ATP1B4 and FXYD2) or (ATP1A2 and FXYD2 and ATP1B1). PMID 2835623, 6258180. Closed in the default model.
- methanol [cytosol] <=> methanol [extracellular]. MAR05296, no gene assigned.
- ATP [cytosol] <=> ATP [extracellular]. MAR05303, no gene assigned. PMID 10913128, 11147574, 11557556, 12269403, 14613890, 15210701, 15958381, 17124168, 179827, 18697206, 3031070, 3244197, 9305892.
- H+ [extracellular] + Pi [extracellular] => H+ [cytosol] + Pi [cytosol]. MAR05413, encoded by SLC20A1 or SLC20A2.
- ATP [cytosol] + H2O [cytosol] + 2 K+ [extracellular] + 3 Na+ [cytosol] => ADP [cytosol] + H+ [cytosol] + 2 K+ [cytosol] + 3 Na+ [extracellular] + Pi [cytosol]. MAR05429, encoded by (ATP1B4 and FXYD2 and ATP1A1) or (ATP1A2 and ATP1B2 and FXYD2) or (ATP1A2 and ATP1B3 and FXYD2) or (ATP1B4 and ATP1A3 and FXYD2) or (ATP1A3 and FXYD2 and ATP1B1) or (ATP1A3 and ATP1B2 and FXYD2) or (ATP1B3 and ATP1A3 and FXYD2) or (ATP1B4 and ATP1A4 and FXYD2) or (ATP1A4 and FXYD2 and ATP1B1) or (ATP1B2 and ATP1A4 and FXYD2) or (ATP1B3 and ATP1A4 and FXYD2) or (FXYD2 and ATP1B1 and ATP1A1) or (ATP1B2 and FXYD2 and ATP1A1) or (ATP1B3 and FXYD2 and ATP1A1) or (ATP1A2 and ATP1B4 and FXYD2) or (ATP1A2 and FXYD2 and ATP1B1). Closed in the default model.
- H+ [cytosol] + Na+ [extracellular] => H+ [extracellular] + Na+ [cytosol]. MAR05430, encoded by SLC9A3 or SLC9A1 or SLC9A2 or SLC9A5 or SLC9A4 or SLC9A9. Closed in the default model.
- K+ [cytosol] => K+ [extracellular]. MAR05433, encoded by (ABCC8 and KCNJ8) or (ABCC9 and KCNJ8) or (ABCC8 and KCNJ11) or (ABCC9 and KCNJ11). Closed in the default model.
- 2 Na+ [extracellular] + taurolithocholate [extracellular] => 2 Na+ [cytosol] + taurolithocholate [cytosol]. MAR05435, encoded by SLC10A1 or SLC10A2. PMID 11076396, 11819755, 17404808, 6384004. Closed in the default model.
- glycolithocholate [extracellular] + 2 Na+ [extracellular] => glycolithocholate [cytosol] + 2 Na+ [cytosol]. MAR05436, encoded by SLC10A1 or SLC10A2. PMID 11076396, 11819755, 17404808, 6384004. Closed in the default model.
- 2 Na+ [extracellular] + tauroursodeoxycholate [extracellular] => 2 Na+ [cytosol] + tauroursodeoxycholate [cytosol]. MAR05437, encoded by SLC10A1 or SLC10A2. PMID 11076396, 11819755, 17404808, 6384004. Closed in the default model.
- glycoursodeoxycholate [extracellular] + 2 Na+ [extracellular] => glycoursodeoxycholate [cytosol] + 2 Na+ [cytosol]. MAR05438, encoded by SLC10A1 or SLC10A2. PMID 11076396, 11819755, 17404808, 6384004. Closed in the default model.
- bilirubin [extracellular] => bilirubin [cytosol]. MAR05440, no gene assigned. PMID 12883891, 12856180, 11023036, 1554704, 18021224, 4553030, 793184, 8725559, 8781017, 12739169. Closed in the default model.
- citrate [extracellular] + H+ [extracellular] => citrate [cytosol] + H+ [cytosol]. MAR05993, no gene assigned. Closed in the default model.
- citrate [extracellular] + Na+ [extracellular] => citrate [cytosol] + Na+ [cytosol]. MAR05994, encoded by SLC13A2 or SLC13A5. Closed in the default model.
- citrate [extracellular] + 2 Na+ [extracellular] => citrate [cytosol] + 2 Na+ [cytosol]. MAR05995, encoded by SLC13A2. Closed in the default model.
- citrate [extracellular] + 3 Na+ [extracellular] => citrate [cytosol] + 3 Na+ [cytosol]. MAR05996, encoded by SLC7A6 or SLC13A3. PMID 12739168, 12915942.
- citrate [extracellular] + 4 Na+ [extracellular] => citrate [cytosol] + 4 Na+ [cytosol]. MAR05997, encoded by SLC13A5. PMID 12915942. Closed in the default model.
- Na+ [extracellular] + Pi [extracellular] => Na+ [cytosol] + Pi [cytosol]. MAR06057, encoded by SLC17A1. PMID 12811560. Closed in the default model.
- prostaglandin F2alpha [extracellular] => prostaglandin F2alpha [cytosol]. MAR06247, encoded by SLC22A2 or SLC22A3 or SLCO2A1 or SLC22A1. PMID 12883891, 12856180, 11023036, 1554704, 18021224, 4553030, 793184, 8725559, 8781017, 12739169.
- 20-hydroxy-arachidonate [cytosol] => 20-hydroxy-arachidonate [extracellular]. MAR06252, no gene assigned. PMID 12883891, 12856180, 11023036, 1554704, 18021224, 4553030, 793184, 8725559, 8781017, 12739169. Closed in the default model.
- prostaglandin D2 [extracellular] => prostaglandin D2 [cytosol]. MAR06266, encoded by SLCO2A1. PMID 12883891, 12856180, 11023036, 1554704, 18021224, 4553030, 793184, 8725559, 8781017, 12739169.
- ATP [cytosol] + H2O [cytosol] + lipoic acid [extracellular] + 2 Na+ [extracellular] => ADP [cytosol] + H+ [cytosol] + lipoic acid [cytosol] + 2 Na+ [cytosol] + Pi [cytosol]. MAR06406, encoded by SLC5A6. PMID 16415531. Closed in the default model.
- alpha-tocotrienol [cytosol] <=> alpha-tocotrienol [extracellular]. MAR06424, no gene assigned.
- gamma-tocotrienol [extracellular] => gamma-tocotrienol [cytosol]. MAR06439, no gene assigned. Closed in the default model.
- gamma-tocotrienol [cytosol] => gamma-tocotrienol [endoplasmic reticulum]. MAR06440, no gene assigned. Closed in the default model.
- gamma-tocopherol [cytosol] <=> gamma-tocopherol [extracellular]. MAR06462, no gene assigned.
- alpha-tocopherol [cytosol] <=> alpha-tocopherol [extracellular]. MAR06474, encoded by NPC1L1 and SCARB1.
- FAD [cytosol] <=> FAD [extracellular]. MAR06512, encoded by MTREX or PHPT1 or MTMR1 or PLPP1 or TRNT1 or MTMR2 or SGPP1 or MTMR6 or PLPP2 or PLPP3 or SGPP2. PMID 14977409, 17466261.
- hydrogen-cyanide [cytosol] <=> hydrogen-cyanide [extracellular]. MAR06516, no gene assigned.
- retinol [extracellular] => retinol [cytosol]. MAR06628, encoded by (RBP1 and STRA6 and RBP4) or (RBP2 and STRA6 and RBP4).
- retinol [cytosol] <=> retinol [endoplasmic reticulum]. MAR06629, no gene assigned.
- benzo[a]pyrene [extracellular] => benzo[a]pyrene [cytosol]. MAR07109, no gene assigned. Closed in the default model.
- naphthalene [extracellular] => naphthalene [cytosol]. MAR07111, no gene assigned. Closed in the default model.
- aflatoxin B1 [extracellular] => aflatoxin B1 [cytosol]. MAR07113, no gene assigned. Closed in the default model.
- trichloroethene [extracellular] => trichloroethene [cytosol]. MAR07115, no gene assigned. Closed in the default model.
- bromobenzene [extracellular] => bromobenzene [cytosol]. MAR07117, no gene assigned. Closed in the default model.
- 7,12-dimethylbenz[a]anthracene [extracellular] => 7,12-dimethylbenz[a]anthracene [cytosol]. MAR07119, no gene assigned. Closed in the default model.
- 4-(n-nitrosomethylamino)-1-(3-pyridyl)-1-butanone [extracellular] => 4-(n-nitrosomethylamino)-1-(3-pyridyl)-1-butanone [cytosol]. MAR07121, no gene assigned. Closed in the default model.
- 1-nitronaphthalene [extracellular] => 1-nitronaphthalene [cytosol]. MAR07123, no gene assigned. Closed in the default model.
- 1,1-dichloroethylene [extracellular] => 1,1-dichloroethylene [cytosol]. MAR07125, no gene assigned. Closed in the default model.
- 1,2-dibromoethane [extracellular] => 1,2-dibromoethane [cytosol]. MAR07127, no gene assigned. Closed in the default model.
- heparan sulfate proteoglycan [Golgi apparatus] => heparan sulfate proteoglycan [extracellular]. MAR07223, no gene assigned.
- heparan sulfate proteoglycan [extracellular] => heparan sulfate proteoglycan [lysosome]. MAR07224, no gene assigned.
- xylitol [cytosol] <=> xylitol [extracellular]. MAR07253, no gene assigned.
- keratan sulfate I [Golgi apparatus] => keratan sulfate I [extracellular]. MAR07372, no gene assigned. Closed in the default model.
- keratan sulfate I [extracellular] => keratan sulfate I [lysosome]. MAR07374, no gene assigned.
- keratan sulfate II (core 2-linked) [Golgi apparatus] => keratan sulfate II (core 2-linked) [extracellular]. MAR07453, no gene assigned. Closed in the default model.
- keratan sulfate II (core 2-linked) [extracellular] => keratan sulfate II (core 2-linked) [lysosome]. MAR07454, no gene assigned.
- keratan sulfate II (core 4-linked) [Golgi apparatus] => keratan sulfate II (core 4-linked) [extracellular]. MAR07482, no gene assigned. Closed in the default model.
- keratan sulfate II (core 4-linked) [extracellular] => keratan sulfate II (core 4-linked) [lysosome]. MAR07483, no gene assigned.
- chondroitin sulfate A (GalNAc4S-GlcA) proteoglycan [Golgi apparatus] => chondroitin sulfate A (GalNAc4S-GlcA) proteoglycan [extracellular]. MAR07499, encoded by SLC29A2. Closed in the default model.
- chondroitin sulfate A (GalNAc4S-GlcA) proteoglycan [extracellular] => chondroitin sulfate A (GalNAc4S-GlcA) proteoglycan [lysosome]. MAR07500, no gene assigned.
- chondroitin sulfate B - dermatan sulfate (IdoA2S-GalNAc4S) proteoglycan [Golgi apparatus] => chondroitin sulfate B - dermatan sulfate (IdoA2S-GalNAc4S) proteoglycan [extracellular]. MAR07511, no gene assigned. Closed in the default model.
- chondroitin sulfate B - dermatan sulfate (IdoA2S-GalNAc4S) proteoglycan [extracellular] => chondroitin sulfate B - dermatan sulfate (IdoA2S-GalNAc4S) proteoglycan [lysosome]. MAR07512, no gene assigned.
- chondroitin sulfate C (GalNAc6S-GlcA) proteoglycan [Golgi apparatus] => chondroitin sulfate C (GalNAc6S-GlcA) proteoglycan [extracellular]. MAR07523, no gene assigned. Closed in the default model.
- chondroitin sulfate C (GalNAc6S-GlcA) proteoglycan [extracellular] => chondroitin sulfate C (GalNAc6S-GlcA) proteoglycan [lysosome]. MAR07524, no gene assigned.
- chondroitin sulfate D (GlcNAc6S-GlcA2S) proteoglycan [Golgi apparatus] => chondroitin sulfate D (GlcNAc6S-GlcA2S) proteoglycan [extracellular]. MAR07539, no gene assigned. Closed in the default model.
- chondroitin sulfate D (GlcNAc6S-GlcA2S) proteoglycan [extracellular] => chondroitin sulfate D (GlcNAc6S-GlcA2S) proteoglycan [lysosome]. MAR07540, no gene assigned.
- chondroitin sulfate E (GalNAc4,6diS-GlcA) proteoglycan [Golgi apparatus] => chondroitin sulfate E (GalNAc4,6diS-GlcA) proteoglycan [extracellular]. MAR07555, no gene assigned.
- chondroitin sulfate E (GalNAc4,6diS-GlcA) proteoglycan [extracellular] => chondroitin sulfate E (GalNAc4,6diS-GlcA) proteoglycan [lysosome]. MAR07556, no gene assigned.
- PA6 [Golgi apparatus] => PA6 [extracellular]. MAR07579, no gene assigned. Closed in the default model.
- PA6 [extracellular] => PA6 [lysosome]. MAR07581, no gene assigned. Closed in the default model.
- n2m2nmasn [Golgi apparatus] <=> n2m2nmasn [extracellular]. MAR07583, no gene assigned.
- n2m2nmasn [extracellular] => n2m2nmasn [lysosome]. MAR07584, no gene assigned.
- 2-acetyl-1-alkyl-sn-glycero-3-phosphocholine [cytosol] => 2-acetyl-1-alkyl-sn-glycero-3-phosphocholine [extracellular]. MAR07608, no gene assigned. Closed in the default model.
- 1-organyl-2-lyso-sn-glycero-3-phosphocholine [cytosol] => 1-organyl-2-lyso-sn-glycero-3-phosphocholine [extracellular]. MAR07609, no gene assigned. Closed in the default model.
- 3 5-hydroxy-L-tryptophan [cytosol] + 2 ATP [cytosol] + 2 H2O [cytosol] => 3 5-hydroxy-L-tryptophan [extracellular] + 2 ADP [cytosol] + 2 H+ [cytosol] + 2 Pi [cytosol]. MAR07634, encoded by SLC18A1 or SLC18A2.
- 3 adrenaline [cytosol] + 2 ATP [cytosol] + 2 H2O [cytosol] => 2 ADP [cytosol] + 3 adrenaline [extracellular] + 2 H+ [cytosol] + 2 Pi [cytosol]. MAR07635, encoded by SLC18A1 or SLC18A2.
- 1-methylnicotinamide [cytosol] + ATP [cytosol] + H2O [cytosol] => 1-methylnicotinamide [extracellular] + ADP [cytosol] + H+ [cytosol] + Pi [cytosol]. MAR07679, no gene assigned. Closed in the default model.
- 1-methylnicotinamide [cytosol] <=> 1-methylnicotinamide [extracellular]. MAR09618, encoded by SLC22A2 or SLC22A1.
- cys-gly [extracellular] + 2 H+ [extracellular] => cys-gly [cytosol] + 2 H+ [cytosol]. MAR07680, encoded by SLC15A1 or SLC15A2. Closed in the default model.
- PNP [cytosol] => PNP [extracellular]. MAR07690, no gene assigned. Closed in the default model.
- ATP [cytosol] + cAMP [cytosol] + H2O [cytosol] => ADP [cytosol] + cAMP [extracellular] + H+ [cytosol] + Pi [cytosol]. MAR07691, encoded by ABCC5 or ABCC11 or ABCC4.
- ATP [cytosol] + cGMP [cytosol] + H2O [cytosol] => ADP [cytosol] + cGMP [extracellular] + H+ [cytosol] + Pi [cytosol]. MAR07692, encoded by ABCC5 or ABCC11 or ABCC4.
- heme [cytosol] <=> heme [extracellular]. MAR07735, encoded by SLC46A1. PMID 17129779.
- NAD+ [cytosol] => NAD+ [extracellular]. MAR07774, no gene assigned.
- ADP [cytosol] => ADP [extracellular]. MAR07781, no gene assigned.
- CTP [cytosol] => CTP [extracellular]. MAR07787, no gene assigned. Closed in the default model.
- CO [cytosol] <=> CO [extracellular]. MAR07798, no gene assigned.
- ethanolamine [cytosol] <=> ethanolamine [extracellular]. MAR07896, no gene assigned.
- ITP [cytosol] <=> ITP [extracellular]. MAR07898, no gene assigned.
- dITP [cytosol] <=> dITP [extracellular]. MAR07900, no gene assigned.
- malonate [cytosol] => malonate [extracellular]. MAR07903, no gene assigned. Closed in the default model.
- Na+ [extracellular] + selenate [extracellular] => Na+ [cytosol] + selenate [cytosol]. MAR07904, encoded by SLC13A1.
- ADP-ribose [cytosol] => ADP-ribose [extracellular]. MAR07905, encoded by CD38. Closed in the default model.
- dihydroneopterin [cytosol] => dihydroneopterin [extracellular]. MAR07906, no gene assigned. Closed in the default model.
- 6beta-hydroxytestosterone [cytosol] => 6beta-hydroxytestosterone [extracellular]. MAR07961, no gene assigned. Closed in the default model.
- ATP [cytosol] + estrone-glucuronide [cytosol] + H2O [cytosol] => ADP [cytosol] + estrone-glucuronide [extracellular] + H+ [cytosol] + Pi [cytosol]. MAR07964, encoded by ABCC3. Closed in the default model.
- androsterone-glucuronide [cytosol] + ATP [cytosol] + H2O [cytosol] => ADP [cytosol] + androsterone-glucuronide [extracellular] + H+ [cytosol] + Pi [cytosol]. MAR07967, encoded by ABCC1.
- 5alpha-dihydrotestosterone-sulfate [cytosol] => 5alpha-dihydrotestosterone-sulfate [extracellular]. MAR07975, no gene assigned. Closed in the default model.
- testosterone sulfate [cytosol] => testosterone sulfate [extracellular]. MAR07979, no gene assigned. Closed in the default model.
- ATP [cytosol] + etiocholan-3alpha-ol-17-one 3-glucuronide [cytosol] + H2O [cytosol] => ADP [cytosol] + etiocholan-3alpha-ol-17-one 3-glucuronide [extracellular] + H+ [cytosol] + Pi [cytosol]. MAR07982, encoded by ABCC1.
- 16-glucuronide-estriol [cytosol] + ATP [cytosol] + H2O [cytosol] => 16-glucuronide-estriol [extracellular] + ADP [cytosol] + H+ [cytosol] + Pi [cytosol]. MAR07986, encoded by ABCC1.
- 5alpha-dihydrotestosterone-glucuronide [cytosol] + ATP [cytosol] + H2O [cytosol] => 5alpha-dihydrotestosterone-glucuronide [extracellular] + ADP [cytosol] + H+ [cytosol] + Pi [cytosol]. MAR07990, encoded by ABCC1.
- vitamin D2 [cytosol] <=> vitamin D2 [extracellular]. MAR07994, no gene assigned.
- 25-hydroxyvitamin D2 [cytosol] <=> 25-hydroxyvitamin D2 [extracellular]. MAR07997, no gene assigned.
- calcidiol [cytosol] <=> calcidiol [extracellular]. MAR08010, no gene assigned.
- [protein]-L-lysine [cytosol] => [protein]-L-lysine [extracellular]. MAR08023, no gene assigned. Closed in the default model.
- [protein]-L-lysine [extracellular] => [protein]-L-lysine [nucleus]. Peptide (Lysine) Nuclear Transport via Diffusion (EC 3.1.4.17), no gene assigned. Closed in the default model.
- [protein]-L-lysine [cytosol] <=> [protein]-L-lysine [nucleus]. MAR08024, no gene assigned.
- debrisoquin [cytosol] <=> debrisoquin [extracellular]. MAR08031, encoded by SLC22A2.
- 4-hydroxy-debrisoquine [cytosol] <=> 4-hydroxy-debrisoquine [extracellular]. MAR08033, no gene assigned.
- 4-nitrocatechol [cytosol] => 4-nitrocatechol [extracellular]. MAR08035, no gene assigned. Closed in the default model.
- coumarin [cytosol] => coumarin [extracellular]. MAR08039, no gene assigned. Closed in the default model.
- umbelliferone [cytosol] => umbelliferone [extracellular]. MAR08041, no gene assigned. Closed in the default model.
- antipyrine [cytosol] => antipyrine [extracellular]. MAR08042, no gene assigned. Closed in the default model.
- edaravone [cytosol] => edaravone [extracellular]. MAR08044, no gene assigned. Closed in the default model.
- omeprazole [cytosol] <=> omeprazole [extracellular]. MAR08045, no gene assigned.
- 5-hydroxy-omeprazole [cytosol] <=> 5-hydroxy-omeprazole [extracellular]. MAR08047, no gene assigned.
- paclitaxel [cytosol] => paclitaxel [extracellular]. MAR08048, no gene assigned. Closed in the default model.
- 6-hydroxypaclitaxel [cytosol] => 6-hydroxypaclitaxel [extracellular]. MAR08050, no gene assigned. Closed in the default model.
- tolbutamide [cytosol] => tolbutamide [extracellular]. MAR08051, no gene assigned. Closed in the default model.
- 4-hydroxy-tolbutamide [cytosol] => 4-hydroxy-tolbutamide [extracellular]. MAR08053, no gene assigned. Closed in the default model.
- nifedipine [cytosol] => nifedipine [extracellular]. MAR08054, no gene assigned. Closed in the default model.
- hydroxy-nifedipine [cytosol] => hydroxy-nifedipine [extracellular]. MAR08056, no gene assigned. Closed in the default model.
- ebastine [cytosol] => ebastine [extracellular]. MAR08057, no gene assigned. Closed in the default model.
- hydroxylated-ebastine [cytosol] => hydroxylated-ebastine [extracellular]. MAR08061, no gene assigned. Closed in the default model.
- deoxyribose [cytosol] <=> deoxyribose [extracellular]. MAR08073, no gene assigned.
- 2-methylcitrate [cytosol] <=> 2-methylcitrate [extracellular]. MAR08079, no gene assigned.
- 3,4-dihydroxyphenylethyleneglycol [cytosol] <=> 3,4-dihydroxyphenylethyleneglycol [extracellular]. MAR08080, no gene assigned.
- norepinephrine sulfate [cytosol] => norepinephrine sulfate [extracellular]. MAR08095, no gene assigned.
- 4-nitrophenyl-sulfate [cytosol] => 4-nitrophenyl-sulfate [extracellular]. MAR08101, no gene assigned. Closed in the default model.
- 4-pyridoxate [cytosol] + ATP [cytosol] + H2O [cytosol] => 4-pyridoxate [extracellular] + ADP [cytosol] + H+ [cytosol] + Pi [cytosol]. MAR08103, no gene assigned.
- 5-alpha-dihydrotestosterone [cytosol] <=> 5-alpha-dihydrotestosterone [extracellular]. MAR08104, no gene assigned.
- gal-glcnac-gal-globoside [cytosol] => gal-glcnac-gal-globoside [extracellular]. MAR08154, no gene assigned. Closed in the default model.
- sialyl(1,3)-sialyl(2,6)-galactosylgloboside [cytosol] => sialyl(1,3)-sialyl(2,6)-galactosylgloboside [extracellular]. MAR08158, no gene assigned. Closed in the default model.
- sialyl(2,3)-sialyl(2,6)-galactosylgloboside [cytosol] => sialyl(2,3)-sialyl(2,6)-galactosylgloboside [extracellular]. MAR08161, no gene assigned. Closed in the default model.
- disialylgalactosylgloboside [cytosol] <=> disialylgalactosylgloboside [extracellular]. MAR08164, no gene assigned.
- digalactosylceramidesulfate [cytosol] => digalactosylceramidesulfate [extracellular]. MAR08214, no gene assigned. Closed in the default model.
- fucosyl-galactosylgloboside [cytosol] => fucosyl-galactosylgloboside [extracellular]. MAR08223, no gene assigned. Closed in the default model.
- acetyl-CoA [cytosol] <=> acetyl-CoA [Golgi apparatus]. MAR08225, encoded by SLC33A1.
- 9-O-acetylated-GD3 [cytosol] <=> 9-O-acetylated-GD3 [extracellular]. MAR08229, no gene assigned.
- 9-O-acetylated-GT3 [cytosol] <=> 9-O-acetylated-GT3 [extracellular]. MAR08231, no gene assigned.
- sphinganine-1-phosphate [cytosol] <=> sphinganine-1-phosphate [extracellular]. MAR08240, no gene assigned.
- sphingosylphosphorylcholine [cytosol] => sphingosylphosphorylcholine [extracellular]. MAR08247, no gene assigned. Closed in the default model.
- galgalgalthcrm heparan sulfate [cytosol] => galgalgalthcrm heparan sulfate [extracellular]. MAR08253, no gene assigned. Closed in the default model.
- fucacgalfucgalacglcgalgluside heparan sulfate [cytosol] => fucacgalfucgalacglcgalgluside heparan sulfate [extracellular]. MAR08266, no gene assigned. Closed in the default model.
- fucgalfucgalacglcgalgluside heparan sulfate [cytosol] => fucgalfucgalacglcgalgluside heparan sulfate [extracellular]. MAR08270, no gene assigned. Closed in the default model.
- glycolipid [cytosol] => glycolipid [extracellular]. MAR08273, no gene assigned. Closed in the default model.
- galfuc12gal14acglcgalgluside heparan sulfate [cytosol] => galfuc12gal14acglcgalgluside heparan sulfate [extracellular]. MAR08283, no gene assigned. Closed in the default model.
- type III A glycolipid [cytosol] => type III A glycolipid [extracellular]. MAR08290, no gene assigned. Closed in the default model.
- type IIIAb [cytosol] => type IIIAb [extracellular]. MAR08297, no gene assigned. Closed in the default model.
- galfucgalacglcgal14acglcgalgluside heparan sulfate [cytosol] => galfucgalacglcgal14acglcgalgluside heparan sulfate [extracellular]. MAR08300, no gene assigned. Closed in the default model.
- galgalfucfucgalacglcgalacglcgal14acglcgalgluside heparan sulfate [cytosol] => galgalfucfucgalacglcgalacglcgal14acglcgalgluside heparan sulfate [extracellular]. MAR08304, no gene assigned. Closed in the default model.
- fucfucfucgalacglc13galacglcgal14acglcgalgluside heparan sulfate [cytosol] <=> fucfucfucgalacglc13galacglcgal14acglcgalgluside heparan sulfate [extracellular]. MAR08311, no gene assigned.
- fucfuc132galacglcgal14acglcgalgluside heparan sulfate [cytosol] => fucfuc132galacglcgal14acglcgalgluside heparan sulfate [extracellular]. MAR08313, no gene assigned. Closed in the default model.
- fucfucfucgalacglcgal14acglcgalgluside heparan sulfate [cytosol] => fucfucfucgalacglcgal14acglcgalgluside heparan sulfate [extracellular]. MAR08315, no gene assigned. Closed in the default model.
- IV3Neu5Ac,III4Fuc-Lc4Cer [cytosol] => IV3Neu5Ac,III4Fuc-Lc4Cer [extracellular]. MAR08321, no gene assigned. Closed in the default model.
- lacto-N-fucopentaosyl-III-ceramide [cytosol] => lacto-N-fucopentaosyl-III-ceramide [extracellular]. MAR08324, no gene assigned. Closed in the default model.
- 3,8-LD1 [cytosol] <=> 3,8-LD1 [extracellular]. MAR08329, no gene assigned.
- III3Fuc-nLc6Cer [cytosol] => III3Fuc-nLc6Cer [extracellular]. MAR08336, no gene assigned. Closed in the default model.
- VI3NeuAc-nLc6Cer [cytosol] => VI3NeuAc-nLc6Cer [extracellular]. MAR08339, no gene assigned. Closed in the default model.
- L-arabinose [cytosol] <=> L-arabinose [extracellular]. MAR08340, no gene assigned.
- L-arabitol [cytosol] => L-arabitol [extracellular]. MAR08343, no gene assigned.
- chitin-component [cytosol] => chitin-component [extracellular]. MAR08374, no gene assigned. Closed in the default model.
- H2O2 [cytosol] <=> H2O2 [extracellular]. MAR08408, no gene assigned.
- 2,6-dimethylheptanoyl-carnitine [cytosol] => 2,6-dimethylheptanoyl-carnitine [extracellular]. MAR08420, no gene assigned. Closed in the default model.
- 1-alkyl-2-lysoglycerol-3-phosphocholine [cytosol] <=> 1-alkyl-2-lysoglycerol-3-phosphocholine [extracellular]. MAR08520, no gene assigned.
- tyramine-O-sulfate [cytosol] => tyramine-O-sulfate [extracellular]. MAR08536, no gene assigned. Closed in the default model.
- maltodecaose [cytosol] <=> maltodecaose [extracellular]. MAR08567, no gene assigned.
- maltose [cytosol] <=> maltose [extracellular]. MAR08586, encoded by SLC2A3.
- androsterone [cytosol] <=> androsterone [extracellular]. MAR08593, no gene assigned.
- limonene [cytosol] <=> limonene [extracellular]. MAR08595, no gene assigned.
- (-)-trans-carveol [cytosol] <=> (-)-trans-carveol [extracellular]. MAR08597, no gene assigned.
- perillyl alcohol [cytosol] => perillyl alcohol [extracellular]. MAR08599, no gene assigned. Closed in the default model.
- (+)-alpha-pinene [cytosol] => (+)-alpha-pinene [extracellular]. MAR08600, no gene assigned. Closed in the default model.
- alpha-pinene-oxide [cytosol] => alpha-pinene-oxide [extracellular]. MAR08602, no gene assigned. Closed in the default model.
- aquacob(III)alamin [extracellular] => aquacob(III)alamin [cytosol]. MAR08612, no gene assigned.